L_lactis_NZ9000 (DriesClose/Validation-PaRMMoSaHN): C4 photosynthetic carbon assimilation cycle, NAD-ME type
Organism: an organism or community that the file does not name
10 reactions and 5 genes.

- NAD + L-Malate => CO2 + Pyruvate + NADH in the cytosol. (S)-malate:NAD+ oxidoreductase (decarboxylating) (EC 1.1.1.38), encoded by KDHFCO_08495.
- 2-Oxoglutarate + L-Alanine <=> Pyruvate + L-Glutamate in the cytosol. L-Alanine:2-oxoglutarate aminotransferase (EC 2.6.1.2), encoded by KDHFCO_00920.
- 2-Oxoglutarate + L-Aspartate <=> L-Glutamate + Oxaloacetate in the cytosol. L-Aspartate:2-oxoglutarate aminotransferase (EC 2.6.1.1), encoded by KDHFCO_00365 or KDHFCO_00920 or KDHFCO_10455.
- 2-Oxoglutarate + L-Phenylalanine <=> L-Glutamate + Phenylpyruvate in the cytosol. L-Phenylalanine:2-oxoglutarate aminotransferase (EC 2.6.1.1, 2.6.1.57, 2.6.1.27), encoded by KDHFCO_00365 or KDHFCO_00920 or KDHFCO_10455.
- 2-Oxoglutarate + L-Tyrosine <=> L-Glutamate + p-hydroxyphenylpyruvate in the cytosol. L-Tyrosine:2-oxoglutarate aminotransferase (EC 2.6.1.1), encoded by KDHFCO_00365 or KDHFCO_00920 or KDHFCO_10455.
- 2-Oxoglutarate + L-Cysteine <=> L-Glutamate + Mercaptopyruvate in the cytosol. L-Cysteine:2-oxoglutarate aminotransferase (EC 2.6.1.1), encoded by KDHFCO_00365 or KDHFCO_00920 or KDHFCO_10455.
- 2-Oxoglutarate + L-Cysteate <=> L-Glutamate + 3-Sulfopyruvate in the cytosol. L-Cysteate:2-oxoglutarate aminotransferase (EC 2.6.1.1), encoded by KDHFCO_00365 or KDHFCO_00920 or KDHFCO_10455.
- 2-Oxoglutarate + 3-Sulfinoalanine <=> L-Glutamate + 3-Sulfinopyruvate in the cytosol. 3-Sulfino-L-alanine:2-oxoglutarate aminotransferase (EC 2.6.1.1), encoded by KDHFCO_00365 or KDHFCO_00920 or KDHFCO_10455.
- 2-Oxoglutarate + (2S,4R)-2-amino-4-hydroxypentanedioate <=> L-Glutamate + (2R)-2-hydroxy-4-oxopentanedioate in the cytosol. L-erythro-4-Hydroxyglutamate:2-oxoglutarate aminotransferase (EC 2.6.1.1), encoded by KDHFCO_00365 or KDHFCO_00920 or KDHFCO_10455.
- H+ + Oxaloacetate => CO2 + Pyruvate in the cytosol. oxaloacetate carboxy-lyase (pyruvate-forming) (EC 1.1.1.38), encoded by KDHFCO_03370.

Genes: KDHFCO_08495, KDHFCO_03370, KDHFCO_00920, KDHFCO_00365, KDHFCO_10455